SRR9222313.asm1 (Gibbons-Lab/2021_microbiome_course_data): Glyoxylate and dicarboxylate metabolism
Organism: an organism or community that the file does not name
4 reactions and 3 genes.
The model file names no subsystems; reactions are grouped by the subsystem or pathway that their identifiers have in BiGG, VMH, KEGG or MetaCyc, so a group may be only a fragment of its pathway.

reaction | equation | compartment | EC | gene rule | PMID
DDPGA: 2-dehydro-3-deoxy-phosphogluconate aldolase | 4 Hydroxy 2 oxoglutarate ⇌ Glyoxylate + Pyruvate | cytosol | 4.1.3.16, 4.1.3.42 | - | -
GLXO1: Glyoxylate oxidase | Glyoxylate + H2O + NAD+ → 2 H+ + NADH + Oxalate | cytosol | - | k141_25_24 | -
SPT_syn: Serine-glyoxilate aminotransferase | Glyoxylate + L-Serine ⇌ Glycine + Hydroxypyruvate | cytosol | 2.6.1.45 | - | -
HBCHLR: (3R)-3-Hydroxybutanoyl-CoA hydro-lyase | (R)-3-Hydroxybutyryl-CoA ⇌ Crotonoyl-CoA + H2O | cytosol | 4.2.1.55 | k141_41_69 or k141_41_70 | -